Pathway: C5-Branched dibasic acid metabolism - Agrobacterium sp. CGMCC 11546
KEGG pathway agrc00660
Organism: Agrobacterium sp. CGMCC 11546 (Prokaryotes > Bacteria > Alphaproteobacteria > Agrobacterium)
Genes are placed on KEGG's reference pathway by orthology. The organism may not use every step.
Only part of this genome's gene assignments is listed here.
Class: Metabolism > Carbohydrate metabolism

[Isoleucine biosynthesis, pyruvate => 2-oxobutanoate (module M00535, partly present)]
1) Pyruvate => (R)-2-Methylmalate. Reaction R07399.
2) (R)-2-Methylmalate <=> 2-Methylmaleate. (R)-2-Methylmalate <=> 2-Methylmaleate + H2O (R03896, EC 4.2.1.35). Catalysed by 3-isopropylmalate/(R)-2-methylmalate dehydratase large subunit: leuC (GSF67_13180); 3-isopropylmalate/(R)-2-methylmalate dehydratase small subunit: leuD (GSF67_13580).
3) 2-Methylmaleate <=> D-erythro-3-Methylmalate. 2-Methylmaleate + H2O <=> D-erythro-3-Methylmalate (R03898, EC 4.2.1.35). Catalysed by 3-isopropylmalate/(R)-2-methylmalate dehydratase large subunit: leuC; 3-isopropylmalate/(R)-2-methylmalate dehydratase small subunit: leuD.
4) D-erythro-3-Methylmalate <=> 2-Oxobutanoate. 2-Oxobutanoate + CO2 + NADH + H+ <=> D-erythro-3-Methylmalate + NAD+ (R00994, EC 1.1.1.85). Catalysed by 3-isopropylmalate dehydrogenase: leuB (GSF67_13585).

[Further reactions]
* Pyruvate => (S)-2-Acetolactate. (S)-2-Acetolactate + CO2 <=> 2 Pyruvate (R00226, EC 2.2.1.6). Catalysed by acetolactate synthase I/III small subunit: ilvN (GSF67_09665).
* Itaconate <=> Itaconyl-CoA. ATP + Itaconate + CoA <=> ADP + Orthophosphate + Itaconyl-CoA (R02404, EC 6.2.1.5). Catalysed by succinyl-CoA synthetase alpha subunit: sucD (GSF67_12815); succinyl-CoA synthetase beta subunit: sucC (GSF67_12820).
